Metabolic pathways - Stenotrophomonas sp. 169 (part 7 of 7)
KEGG pathway steq01100
Organism: Stenotrophomonas sp. 169 (Prokaryotes > Bacteria > other Gammaproteobacteria > Stenotrophomonas)
The steps and any description are KEGG's general ones. This genome's genes are matched to them by orthology.
Only part of this genome's gene assignments is listed here.

[Further reactions]
* Propanoate <=> Propanoyl-CoA. ATP + Propanoate + CoA <=> AMP + Diphosphate + Propanoyl-CoA (R00925, EC 6.2.1.1, 6.2.1.17). Catalysed by acetyl-CoA synthetase: acs; propionyl-CoA synthetase: prpE (ICJ04_14675).
* D-Tagatose 6-phosphate <=> D-Tagatose 1,6-bisphosphate. D-Tagatose 6-phosphate + ATP <=> D-Tagatose 1,6-bisphosphate + ADP (R03236, EC 2.7.1.11). Catalysed by ATP-dependent phosphofructokinase / diphosphate-dependent phosphofructokinase: ICJ04_03975.
* myo-Inositol 4-phosphate <=> myo-Inositol. myo-Inositol 4-phosphate + H2O <=> myo-Inositol + Orthophosphate (R01186, EC 3.1.3.25). Catalysed by myo-inositol-1(or 4)-monophosphatase: ICJ04_07075.
* N-Carbamoylputrescine <=> Putrescine. N-Carbamoylputrescine + H2O <=> Putrescine + CO2 + Ammonia (R01152, EC 3.5.1.53). Catalysed by N-carbamoylputrescine amidase: ICJ04_10850.
* 3,4-Dihydroxymandelaldehyde <=> 3,4-Dihydroxyphenylethyleneglycol. 3,4-Dihydroxyphenylethyleneglycol + NAD+ <=> 3,4-Dihydroxymandelaldehyde + NADH + H+ (R04880, EC 1.1.1.1). Catalysed by S-(hydroxymethyl)glutathione dehydrogenase / alcohol dehydrogenase: ICJ04_03635.
* Creatinine <=> N-Methylhydantoin. Creatinine + H2O <=> N-Methylhydantoin + Ammonia (R02922, EC 3.5.4.21). Catalysed by cytosine/creatinine deaminase: ICJ04_03310.
* L-Glutamate 5-semialdehyde <=> L-Glutamate. L-Glutamate 5-semialdehyde + NAD+ + H2O <=> L-Glutamate + NADH + H+ (R00245, EC 1.2.1.88). Catalysed by RHH-type transcriptional regulator, proline utilization regulon repressor / proline dehydrogenase / delta 1-pyrroline-5-carboxylate dehydrogenase: putA.
* 3'-Phosphoadenylyl sulfate <=> Adenylyl sulfate. 3'-Phosphoadenylyl sulfate + H2O <=> Adenylyl sulfate + Orthophosphate (R00508, EC 3.1.3.7). Catalysed by 3'(2'), 5'-bisphosphate nucleotidase: cysQ (ICJ04_13285).
* sn-Glycerol 3-phosphate <=> Glycerone phosphate. sn-Glycerol 3-phosphate + NAD+ <=> Glycerone phosphate + NADH + H+ (R00842, EC 1.1.1.94). Catalysed by glycerol-3-phosphate dehydrogenase (NAD(P)+): ICJ04_00700.
* sn-Glycerol 3-phosphate <=> Glycerone phosphate. sn-Glycerol 3-phosphate + NADP+ <=> Glycerone phosphate + NADPH + H+ (R00844, EC 1.1.1.94). Catalysed by glycerol-3-phosphate dehydrogenase (NAD(P)+): ICJ04_00700.
* sn-Glycerol 3-phosphate <=> Glycerol. ATP + Glycerol <=> ADP + sn-Glycerol 3-phosphate (R00847, EC 2.7.1.30). Catalysed by glycerol kinase: glpK (ICJ04_15540).
* 1-Organyl-2-lyso-sn-glycero-3-phosphocholine <=> 1-Radyl-2-acyl-sn-glycero-3-phosphocholine. 1-Radyl-2-acyl-sn-glycero-3-phosphocholine + H2O <=> 1-Organyl-2-lyso-sn-glycero-3-phosphocholine + Carboxylate (R07387, EC 3.1.1.4). Catalysed by phospholipase A1/A2: ICJ04_07395.
* 1,2-Diacyl-sn-glycerol <=> Phosphatidate. ATP + 1,2-Diacyl-sn-glycerol <=> ADP + Phosphatidate (R02240, EC 2.7.1.107). Catalysed by diacylglycerol kinase (ATP): ICJ04_03160.
* N-Acetyl-D-glucosamine 6-phosphate <=> D-Glucosamine 6-phosphate. N-Acetyl-D-glucosamine 6-phosphate + H2O <=> D-Glucosamine 6-phosphate + Acetate (R02059, EC 3.5.1.25). Catalysed by N-acetylglucosamine-6-phosphate deacetylase: nagA (ICJ04_03530).
* 3-(Methylthio)propanoate <=> 1,2-Dihydroxy-5-(methylthio)pent-1-en-3-one. 1,2-Dihydroxy-5-(methylthio)pent-1-en-3-one + Oxygen <=> 3-(Methylthio)propanoate + Formate + CO (R07363, EC 1.13.11.53). Catalysed by 1,2-dihydroxy-3-keto-5-methylthiopentene dioxygenase: ICJ04_10345.
* Phytic acid <=> D-myo-Inositol 1,2,4,5,6-pentakisphosphate. Phytic acid + H2O <=> D-myo-Inositol 1,2,4,5,6-pentakisphosphate + Orthophosphate (R03371, EC 3.1.3.8). Catalysed by 3-phytase: ICJ04_11260.
* Globotriaosylceramide <=> Globoside. H2O + Globoside <=> N-Acetyl-D-galactosamine + Globotriaosylceramide (R05963, EC 3.2.1.52). Catalysed by hexosaminidase: ICJ04_03500.
* GM3 <=> GM2. GM2 + H2O <=> GM3 + N-Acetyl-D-galactosamine (R06004, EC 3.2.1.52). Catalysed by hexosaminidase: ICJ04_03500.
* Pectate <=> 4-(4-Deoxy-alpha-D-gluc-4-enuronosyl)-D-galacturonate. Pectate <=> 4-(4-Deoxy-alpha-D-gluc-4-enuronosyl)-D-galacturonate + Pectate (R02361, EC 4.2.2.2). Catalysed by pectate lyase: ICJ04_05490.
* 5-Dehydro-4-deoxy-D-glucuronate <=> (4S)-4,6-Dihydroxy-2,5-dioxohexanoate (R04383, EC 5.3.1.17). Catalysed by 4-deoxy-L-threo-5-hexosulose-uronate ketol-isomerase: kduI (ICJ04_00215).
* CDP-diacylglycerol <=> Phosphatidylglycerophosphate. CDP-diacylglycerol + sn-Glycerol 3-phosphate <=> CMP + Phosphatidylglycerophosphate (R01801, EC 2.7.8.5). Catalysed by CDP-diacylglycerol---glycerol-3-phosphate 3-phosphatidyltransferase: pgsA (ICJ04_11940).
* Cardiolipin <=> Phosphatidylglycerol. 2 Phosphatidylglycerol <=> Cardiolipin + Glycerol (R07390, EC 2.7.8.-). Catalysed by cardiolipin synthase A/B: cls (ICJ04_00060), cls (ICJ04_17500).
* D-Glucose 6-phosphate <=> D-Glucose. ATP + D-Glucose <=> ADP + D-Glucose 6-phosphate (R00299, EC 2.7.1.2). Catalysed by glucokinase: ICJ04_03510, ICJ04_08715, ICJ04_11385.
* D-Glucose 6-phosphate <=> D-Fructose 6-phosphate (R00771, EC 5.3.1.9). Catalysed by glucose-6-phosphate isomerase: pgi.
* Lactosylceramide sulfate <=> Gangliotriaosylceramide-II3 sulfate. Gangliotriaosylceramide-II3 sulfate + H2O <=> Lactosylceramide sulfate + N-Acetyl-D-galactosamine (R12963, EC 3.2.1.52). Catalysed by hexosaminidase: ICJ04_03500.
* Glutathione <=> Cys-Gly. Glutathione + H2O <=> Cys-Gly + L-Glutamate (R00494, EC 3.4.19.13). Catalysed by gamma-glutamyltranspeptidase / glutathione hydrolase: ggt (ICJ04_03905), ggt (ICJ04_11280).
* Cys-Gly <=> Glycine + L-Cysteine. Cys-Gly + H2O <=> L-Cysteine + Glycine (R00899, EC 3.4.11.1). Catalysed by leucyl aminopeptidase: ICJ04_01440, ICJ04_02665.
* Glutathione <=> (5-L-Glutamyl)-L-amino acid. Glutathione + L-Amino acid <=> Cys-Gly + (5-L-Glutamyl)-L-amino acid (R01262, EC 2.3.2.2). Catalysed by gamma-glutamyltranspeptidase / glutathione hydrolase: ggt.
* Glutathione <=> R-S-Glutathione. RX + Glutathione <=> Halide + R-S-Glutathione (R03522, EC 2.5.1.18). Catalysed by glutathione S-transferase: ICJ04_07435, ICJ04_10980, ICJ04_12145, ICJ04_13625, ICJ04_14665, ICJ04_15925.
* R-S-Glutathione <=> R-S-Cysteinylglycine. R-S-Glutathione + H2O <=> R-S-Cysteinylglycine + L-Glutamate (R03916, EC 2.3.2.2). Catalysed by gamma-glutamyltranspeptidase / glutathione hydrolase: ggt.
* R-S-Cysteinylglycine <=> S-Substituted L-cysteine. R-S-Cysteinylglycine + H2O <=> S-Substituted L-cysteine + Glycine (R04951, EC 3.4.11.1). Catalysed by leucyl aminopeptidase: ICJ04_01440, ICJ04_02665.
* Glutathione disulfide <=> Glutathione. 2 Glutathione + NADP+ <=> Glutathione disulfide + NADPH + H+ (R00115, EC 1.8.1.7). Catalysed by glutathione reductase (NADPH): gorA (ICJ04_06360).
* Glutathione disulfide <=> Glutathione. Hydrogen peroxide + 2 Glutathione <=> Glutathione disulfide + 2 H2O (R00274, EC 1.11.1.9). Catalysed by glutathione peroxidase: ICJ04_07360, ICJ04_07525, ICJ04_18100.
* Glutathione disulfide <=> Glutathione. 2 Glutathione + ROOH <=> Glutathione disulfide + H2O + ROH (R12578, EC 1.11.1.27). Catalysed by glutaredoxin/glutathione-dependent peroxiredoxin: ICJ04_12965.
* L-Fucose <=> L-Fucono-1,5-lactone. L-Fucose + NAD+ <=> L-Fucono-1,5-lactone + NADH + H+ (R08926, EC 1.1.1.122). Catalysed by D-threo-aldose 1-dehydrogenase: ICJ04_07775.
* Nitroalkane <=> Nitrite. Ethylnitronate + Oxygen + Reduced FMN <=> Acetaldehyde + Nitrite + FMN + H2O (R00025, EC 1.13.12.16). Catalysed by nitronate monooxygenase: ICJ04_09065.
* Peptide <=> L-Proline. Peptide + H2O <=> L-Proline + Peptide (R00135, EC 3.4.11.5). Catalysed by proline iminopeptidase: pip (ICJ04_15180).
* (R)-Malate <=> Pyruvate. (R)-Malate + NAD+ <=> Pyruvate + CO2 + NADH + H+ (R00215, EC 1.1.1.83). Catalysed by tartrate dehydrogenase/decarboxylase / D-malate dehydrogenase: ICJ04_16865.
* 4-Hydroxy-2-oxoglutarate <=> Glyoxylate. 4-Hydroxy-2-oxoglutarate <=> Pyruvate + Glyoxylate (R00470, EC 4.1.3.42). Catalysed by 2-dehydro-3-deoxyphosphogluconate aldolase / (4S)-4-hydroxy-2-oxoglutarate aldolase: eda.
* L-Asparagine <=> L-Aspartate. L-Asparagine + H2O <=> L-Aspartate + Ammonia (R00485, EC 3.5.1.1). Catalysed by L-asparaginase: ICJ04_15030; L-asparaginase / beta-aspartyl-peptidase: ICJ04_14940.
* L-Asparagine <=> L-Aspartate. ATP + L-Aspartate + L-Glutamine + H2O <=> AMP + Diphosphate + L-Asparagine + L-Glutamate (R00578, EC 6.3.5.4). Catalysed by asparagine synthase (glutamine-hydrolysing): asnB (ICJ04_07440), asnB (ICJ04_12510).
* ITP <=> IMP. ITP + H2O <=> IMP + Diphosphate (R00720, EC 3.6.1.66). Catalysed by XTP/dITP diphosphohydrolase: rdgB; nucleoside triphosphate diphosphatase: mazG.
* ITP <=> IDP. ATP + IDP <=> ADP + ITP (R00722, EC 2.7.4.6). Catalysed by nucleoside-diphosphate kinase: ndk.
* Ethanol <=> Acetaldehyde. Ethanol + NADP+ <=> Acetaldehyde + NADPH + H+ (R00746, EC 1.1.1.2). Catalysed by alcohol dehydrogenase (NADP+): ICJ04_03610.
* Ethanol <=> Acetaldehyde. Ethanol + NAD+ <=> Acetaldehyde + NADH + H+ (R00754, EC 1.1.1.1). Catalysed by S-(hydroxymethyl)glutathione dehydrogenase / alcohol dehydrogenase: ICJ04_03635.
* D-Ribose <=> D-Ribose 5-phosphate. ATP + D-Ribose <=> ADP + D-Ribose 5-phosphate (R01051, EC 2.7.1.15). Catalysed by ribokinase: ICJ04_03095.
* ADP-ribose <=> D-Ribose 5-phosphate. ADP-ribose + H2O <=> AMP + D-Ribose 5-phosphate (R01054, EC 3.6.1.13, 3.6.1.-). Catalysed by ADP-ribose diphosphatase: ICJ04_15160; ADP compounds hydrolase: nudE (ICJ04_13290).
* 2-Oxosuccinamate <=> Oxaloacetate. 2-Oxosuccinamate + H2O <=> Oxaloacetate + Ammonia (R00348, EC 3.5.1.3). Catalysed by omega-amidase: ICJ04_07195.
* 5-Methylcytosine <=> Thymine. 5-Methylcytosine + H2O <=> Thymine + Ammonia (R01411, EC 3.5.4.1). Catalysed by cytosine/creatinine deaminase: ICJ04_03310.
* 1,4-beta-D-Xylan <=> D-Xylose. D-Xylose + 1,4-beta-D-Xylan <=> 1,4-beta-D-Xylan + H2O (R01433, EC 3.2.1.37). Catalysed by xylan 1,4-beta-xylosidase: ICJ04_09410.
* D-Xylose <=> D-Xylulose (R01432, EC 5.3.1.5). Catalysed by xylose isomerase: xylA.
* Cob(I)alamin <=> Cobamide coenzyme. ATP + Cob(I)alamin <=> Triphosphate + Cobamide coenzyme (R01492, EC 2.5.1.17). Catalysed by cob(I)alamin adenosyltransferase: ICJ04_15270.
* Deoxycytidine <=> dCMP. dCMP + H2O <=> Deoxycytidine + Orthophosphate (R01664, EC 3.1.3.5). Catalysed by 5'-nucleotidase: ICJ04_07605; 5'/3'-nucleotidase: surE.
* Pyridoxal <=> Pyridoxamine. Pyridoxamine + H2O + Oxygen <=> Pyridoxal + Ammonia + Hydrogen peroxide (R01710, EC 1.4.3.5). Catalysed by pyridoxamine 5'-phosphate oxidase: pdxH.
* Pyridoxal <=> Pyridoxine. Pyridoxine + Oxygen <=> Pyridoxal + Hydrogen peroxide (R01711, EC 1.4.3.5). Catalysed by pyridoxamine 5'-phosphate oxidase: pdxH.
* (R)-S-Lactoylglutathione <=> (R)-Lactate. (R)-S-Lactoylglutathione + H2O <=> Glutathione + (R)-Lactate (R01736, EC 3.1.2.6). Catalysed by hydroxyacylglutathione hydrolase: gloB (ICJ04_14350).
* 2-Keto-D-gluconic acid <=> D-Gluconic acid. D-Gluconic acid + NADP+ <=> 2-Keto-D-gluconic acid + NADPH + H+ (R01739, EC 1.1.1.215). Catalysed by glyoxylate/hydroxypyruvate/2-ketogluconate reductase: ICJ04_06630.
* O-Acetyl-L-homoserine <=> L-Homoserine. Acetyl-CoA + L-Homoserine <=> CoA + O-Acetyl-L-homoserine (R01776, EC 2.3.1.31). Catalysed by homoserine O-acetyltransferase/O-succinyltransferase: ICJ04_06605, ICJ04_13130.
* Quinate <=> 3-Dehydroquinate. Quinate + PQQ <=> PQQH2 + 3-Dehydroquinate (R01873, EC 1.1.5.8). Catalysed by quinate dehydrogenase (quinone): ICJ04_10905.
* O-Acetyl-L-homoserine <=> L-Homocysteine. O-Acetyl-L-homoserine + Thiosulfate + Thioredoxin + H+ <=> L-Homocysteine + Sulfite + Thioredoxin disulfide + Acetate (R02026). Catalysed by cystathionine gamma-synthase: ICJ04_13125.
* Arachidonate <=> Phosphatidylcholine. Phosphatidylcholine + H2O <=> 1-Acyl-sn-glycero-3-phosphocholine + Arachidonate (R01317, EC 3.1.1.4). Catalysed by phospholipase A1/A2: ICJ04_07395.
* Nicotinamide-beta-riboside <=> Nicotinamide D-ribonucleotide. Nicotinamide D-ribonucleotide + H2O <=> Nicotinamide-beta-riboside + Orthophosphate (R02323, EC 3.1.3.5). Catalysed by 5'-nucleotidase: ICJ04_07605; 5'/3'-nucleotidase: surE.
* Nicotinamide D-ribonucleotide <=> NAD+. NAD+ + H2O <=> AMP + Nicotinamide D-ribonucleotide (R00103, EC 3.6.1.22, 3.6.1.9). Catalysed by NAD+ diphosphatase: nudC; nucleoside triphosphate diphosphatase: mazG.
* Nicotinamide D-ribonucleotide <=> NAD+. ATP + Nicotinamide D-ribonucleotide <=> Diphosphate + NAD+ (R00137, EC 2.7.7.18). Catalysed by nicotinate-nucleotide adenylyltransferase: nadD.
* Nicotinamide D-ribonucleotide <=> Nicotinate D-ribonucleotide. Nicotinamide D-ribonucleotide + H2O <=> Nicotinate D-ribonucleotide + Ammonia (R02322, EC 3.5.1.42). Catalysed by nicotinamide-nucleotide amidase: ICJ04_11645.
* 2-Dehydro-3-deoxy-L-rhamnonate <=> 2,4-Diketo-3-deoxy-L-fuconate. 2-Dehydro-3-deoxy-L-rhamnonate + NAD+ <=> 2,4-Diketo-3-deoxy-L-fuconate + NADH + H+ (R11339, EC 1.1.1.401). Catalysed by 2-dehydro-3-deoxy-L-rhamnonate dehydrogenase (NAD+): ICJ04_08505.
* Deoxyuridine <=> dUMP. ATP + Deoxyuridine <=> ADP + dUMP (R02099, EC 2.7.1.21). Catalysed by thymidine kinase: ICJ04_00310.
* Deoxyuridine <=> dUMP. dUMP + H2O <=> Deoxyuridine + Orthophosphate (R02102, EC 3.1.3.5). Catalysed by 5'-nucleotidase: ICJ04_07605; 5'/3'-nucleotidase: surE.
* (R)-S-Lactoylglutathione <=> Methylglyoxal. (R)-S-Lactoylglutathione <=> Glutathione + Methylglyoxal (R02530, EC 4.4.1.5). Catalysed by lactoylglutathione lyase: gloA (ICJ04_15385).
* beta-D-Fructose 6-phosphate <=> alpha-D-Glucose 6-phosphate. alpha-D-Glucose 6-phosphate <=> beta-D-Fructose 6-phosphate (R02740, EC 5.3.1.9). Catalysed by glucose-6-phosphate isomerase: pgi.
* 2-Deoxy-D-ribose 5-phosphate <=> Deoxyribose. 2-Deoxy-D-ribose 5-phosphate + ADP <=> Deoxyribose + ATP (R02750, EC 2.7.1.15). Catalysed by ribokinase: ICJ04_03095.
* 3-Oxoacyl-[acyl-carrier protein] <=> (3R)-3-Hydroxyacyl-[acyl-carrier protein]. (3R)-3-Hydroxyacyl-[acyl-carrier protein] + NADP+ <=> 3-Oxoacyl-[acyl-carrier protein] + NADPH + H+ (R02767, EC 1.1.1.100). Catalysed by 3-oxoacyl-[acyl-carrier protein] reductase: ICJ04_10255, ICJ04_13265, fabG, ICJ04_16975.
* (3R)-3-Hydroxyacyl-[acyl-carrier protein] <=> trans-2,3-Dehydroacyl-[acyl-carrier protein]. (3R)-3-Hydroxyacyl-[acyl-carrier protein] <=> trans-2,3-Dehydroacyl-[acyl-carrier protein] + H2O (R10208, EC 4.2.1.59). Catalysed by 3-hydroxyacyl-[acyl-carrier protein] dehydratase / trans-2-decenoyl-[acyl-carrier protein] isomerase: fabA; 3-hydroxyacyl-[acyl-carrier-protein] dehydratase: fabZ.
* UDP-N-acetylmuramoyl-L-alanyl-gamma-D-glutamyl-L-lysine <=> UDPMurNAc(oyl-L-Ala-D-gamma-Glu-L-Lys-D-Ala-D-Ala). ATP + UDP-N-acetylmuramoyl-L-alanyl-gamma-D-glutamyl-L-lysine + D-Alanyl-D-alanine <=> ADP + Orthophosphate + UDPMurNAc(oyl-L-Ala-D-gamma-Glu-L-Lys-D-Ala-D-Ala) (R04573, EC 6.3.2.10). Catalysed by UDP-N-acetylmuramoyl-tripeptide--D-alanyl-D-alanine ligase: murF.
* UDPMurNAc(oyl-L-Ala-D-gamma-Glu-L-Lys-D-Ala-D-Ala) <=> MurAc(oyl-L-Ala-D-gamma-Glu-L-Lys-D-Ala-D-Ala)-diphospho-undecaprenol. UDPMurNAc(oyl-L-Ala-D-gamma-Glu-L-Lys-D-Ala-D-Ala) + di-trans,poly-cis-Undecaprenyl phosphate <=> UMP + MurAc(oyl-L-Ala-D-gamma-Glu-L-Lys-D-Ala-D-Ala)-diphospho-undecaprenol (R05629, EC 2.7.8.13). Catalysed by phospho-N-acetylmuramoyl-pentapeptide-transferase: ICJ04_02960.
* MurAc(oyl-L-Ala-D-gamma-Glu-L-Lys-D-Ala-D-Ala)-diphospho-undecaprenol <=> Undecaprenyl-diphospho-N-acetylmuramoyl-(N-acetylglucosamine)-L-alanyl-gamma-D-glutamyl-L-lysyl-D-alanyl-D-alanine. MurAc(oyl-L-Ala-D-gamma-Glu-L-Lys-D-Ala-D-Ala)-diphospho-undecaprenol + UDP-N-acetyl-alpha-D-glucosamine <=> Undecaprenyl-diphospho-N-acetylmuramoyl-(N-acetylglucosamine)-L-alanyl-gamma-D-glutamyl-L-lysyl-D-alanyl-D-alanine + UDP (R05662, EC 2.4.1.227). Catalysed by UDP-N-acetylglucosamine--N-acetylmuramyl-(pentapeptide) pyrophosphoryl-undecaprenol N-acetylglucosamine transferase: murG.
* XTP <=> Xanthosine 5'-phosphate. XTP + H2O <=> Xanthosine 5'-phosphate + Diphosphate (R02720, EC 3.6.1.66). Catalysed by XTP/dITP diphosphohydrolase: rdgB.
* Tropine <=> Tropinone. Tropine + NADP+ <=> Tropinone + NADPH + H+ (R02832, EC 1.1.1.206). Catalysed by tropinone reductase I: ICJ04_15890.
* Pantetheine <=> Pantetheine 4'-phosphate. ATP + Pantetheine <=> ADP + Pantetheine 4'-phosphate (R02971, EC 2.7.1.33). Catalysed by type III pantothenate kinase: ICJ04_01290.
* UDP-N-acetylmuramoyl-L-alanine <=> UDP-N-acetylmuramate. ATP + UDP-N-acetylmuramate + L-Alanine <=> ADP + Orthophosphate + UDP-N-acetylmuramoyl-L-alanine (R03193, EC 6.3.2.8). Catalysed by UDP-N-acetylmuramate--alanine ligase: ICJ04_02975.
* O-Acetyl-L-homoserine <=> L-Cystathionine. O-Acetyl-L-homoserine + L-Cysteine <=> L-Cystathionine + Acetate (R03217, EC 2.5.1.48). Catalysed by cystathionine gamma-synthase: ICJ04_13125.
* 2-Carboxy-2,5-dihydro-5-oxofuran-2-acetate <=> 3-Carboxy-cis,cis-muconate (R03307, EC 5.5.1.2). Catalysed by 3-carboxy-cis,cis-muconate cycloisomerase: ICJ04_10925.
* 3-Carboxy-cis,cis-muconate <=> 3,4-Dihydroxybenzoate. 3,4-Dihydroxybenzoate + Oxygen <=> 3-Carboxy-cis,cis-muconate (R01631, EC 1.13.11.3). Catalysed by protocatechuate 3,4-dioxygenase, alpha subunit: pcaG (ICJ04_10930); protocatechuate 3,4-dioxygenase, beta subunit: pcaH (ICJ04_10935).
* 2-Carboxy-2,5-dihydro-5-oxofuran-2-acetate <=> 2-Oxo-2,3-dihydrofuran-5-acetate. 2-Carboxy-2,5-dihydro-5-oxofuran-2-acetate <=> 2-Oxo-2,3-dihydrofuran-5-acetate + CO2 (R03470, EC 4.1.1.44). Catalysed by 4-carboxymuconolactone decarboxylase: pcaC (ICJ04_10915).
* 3'-AMP <=> Adenosine. 3'-AMP + H2O <=> Adenosine + Orthophosphate (R01562, EC 3.1.3.6). Catalysed by 5'/3'-nucleotidase: surE.
* 3'-UMP <=> Uridine. 3'-UMP + H2O <=> Uridine + Orthophosphate (R01877, EC 3.1.3.6). Catalysed by 5'/3'-nucleotidase: surE.
* Carbamate <=> Carbamoyl phosphate. ATP + Carbamate <=> ADP + Carbamoyl phosphate (R01395, EC 6.3.5.5). Catalysed by carbamoyl-phosphate synthase large subunit: carB; carbamoyl-phosphate synthase small subunit: carA.
* L-Selenocysteine <=> L-Alanine + Hydrogen selenide. L-Selenocysteine + Reduced acceptor <=> Hydrogen selenide + L-Alanine + Acceptor (R03599, EC 4.4.1.16). Catalysed by cysteine desulfurase / selenocysteine lyase: ICJ04_04855.
* Linoleate <=> Phosphatidylcholine. Phosphatidylcholine + H2O <=> 1-Acyl-sn-glycero-3-phosphocholine + Linoleate (R07064, EC 3.1.1.4). Catalysed by phospholipase A1/A2: ICJ04_07395.
* Glutaminyl-tRNA <=> L-Glutamine. ATP + L-Glutamine + tRNA(Gln) <=> AMP + Diphosphate + Glutaminyl-tRNA (R03652, EC 6.1.1.18). Catalysed by glutaminyl-tRNA synthetase: ICJ04_15225.
* Phylloquinone <=> Phylloquinol. Phylloquinone + NADH + H+ <=> Phylloquinol + NAD+ (R03816, EC 1.6.5.2). Catalysed by NAD(P)H dehydrogenase (quinone): ICJ04_14285; NAD(P)H dehydrogenase (quinone): wrbA.
* 3'-CMP <=> Cytidine. 3'-CMP + H2O <=> Cytidine + Orthophosphate (R02370, EC 3.1.3.6). Catalysed by 5'/3'-nucleotidase: surE.
* Chloranil <=> Tetrachlorohydroquinone. Tetrachlorohydroquinone + NAD+ <=> Chloranil + NADH + H+ (R11585, EC 1.1.1.404). Catalysed by tetrachlorobenzoquinone reductase: ICJ04_16820.
* 3-Hydroxyisovaleryl-CoA <=> 3-Methylcrotonyl-CoA. 3-Hydroxyisovaleryl-CoA <=> 3-Methylcrotonyl-CoA + H2O (R04137, EC 4.2.1.17). Catalysed by 3-hydroxyacyl-CoA dehydrogenase / enoyl-CoA hydratase / 3-hydroxybutyryl-CoA epimerase: ICJ04_05805.
* Globoside <=> alpha-D-Galactosyl-(1->4)-beta-D-galactosyl-(1->4)-beta-D-glucosyl-(1<->1)-ceramide. alpha-D-Galactosyl-(1->4)-beta-D-galactosyl-(1->4)-beta-D-glucosyl-(1<->1)-ceramide + N-Acetyl-D-galactosamine <=> Globoside + H2O (R04184, EC 3.2.1.52). Catalysed by hexosaminidase: ICJ04_03500.
* (2S,3S)-3-Hydroxy-2-methylbutanoyl-CoA <=> 2-Methylacetoacetyl-CoA. (2S,3S)-3-Hydroxy-2-methylbutanoyl-CoA + NAD+ <=> 2-Methylacetoacetyl-CoA + NADH + H+ (R04203, EC 1.1.1.35). Catalysed by 3-hydroxyacyl-CoA dehydrogenase / enoyl-CoA hydratase / 3-hydroxybutyryl-CoA epimerase: ICJ04_05805.
* (2S,3S)-3-Hydroxy-2-methylbutanoyl-CoA <=> 2-Methylbut-2-enoyl-CoA. (2S,3S)-3-Hydroxy-2-methylbutanoyl-CoA <=> 2-Methylbut-2-enoyl-CoA + H2O (R04204, EC 4.2.1.17). Catalysed by 3-hydroxyacyl-CoA dehydrogenase / enoyl-CoA hydratase / 3-hydroxybutyryl-CoA epimerase: ICJ04_05805.
* O-1-Alk-1-enyl-2-acyl-sn-glycero-3-phosphoethanolamine <=> 1-Alkenyl-2-acylglycerol. O-1-Alk-1-enyl-2-acyl-sn-glycero-3-phosphoethanolamine + H2O <=> 1-Alkenyl-2-acylglycerol + Ethanolamine phosphate (R07381, EC 3.1.4.3). Catalysed by phospholipase C: ICJ04_00900.
* N-Acetyl-D-galactosaminyl-(N-acetylneuraminyl)-D-galactosyl-D-glucosylceramide <=> GM3. N-Acetyl-D-galactosaminyl-(N-acetylneuraminyl)-D-galactosyl-D-glucosylceramide + H2O <=> GM3 + N-Acetyl-D-galactosamine (R04586, EC 3.2.1.52). Catalysed by hexosaminidase: ICJ04_03500.
* Se-Methyl-L-selenocysteine <=> Methaneselenol. Se-Methyl-L-selenocysteine + H2O <=> Pyruvate + Ammonia + Methaneselenol (R09366, EC 4.4.1.1). Catalysed by cystathionine gamma-lyase: ICJ04_02440.
* L-Selenocysteine <=> L-Selenocystathionine. O-Phosphorylhomoserine + L-Selenocysteine <=> L-Selenocystathionine + Orthophosphate (R04944, EC 2.5.1.48). Catalysed by cystathionine gamma-synthase: ICJ04_13125.
* Selenohomocysteine <=> L-Selenomethionine. Selenohomocysteine + 5-Methyltetrahydropteroyltri-L-glutamate <=> L-Selenomethionine + Tetrahydropteroyltri-L-glutamate (R09365, EC 2.1.1.13, 2.1.1.14). Catalysed by 5-methyltetrahydrofolate--homocysteine methyltransferase: metH, ICJ04_07555; 5-methyltetrahydropteroyltriglutamate--homocysteine methyltransferase: metE.
* L-Selenomethionine <=> Methaneselenol. L-Selenomethionine + H2O <=> Methaneselenol + Ammonia + 2-Oxobutanoate (R04770, EC 4.4.1.1). Catalysed by cystathionine gamma-lyase: ICJ04_02440.
* L-Selenomethionine <=> Selenomethionyl-tRNA(Met). ATP + L-Selenomethionine + tRNA(Met) <=> AMP + Diphosphate + Selenomethionyl-tRNA(Met) (R04773, EC 6.1.1.10). Catalysed by methionyl-tRNA synthetase: metG (ICJ04_06070).
* L-Selenocysteine <=> L-Selenocystathionine. O-Succinyl-L-homoserine + L-Selenocysteine <=> L-Selenocystathionine + Succinate (R04946, EC 2.5.1.48). Catalysed by cystathionine gamma-synthase: ICJ04_13125.
* GA2 <=> Lactosylceramide. GA2 + H2O <=> Lactosylceramide + N-Acetyl-D-galactosamine (R03492, EC 3.2.1.52). Catalysed by hexosaminidase: ICJ04_03500.
* Guanosine 3'-phosphate <=> Guanosine. Guanosine 3'-phosphate + H2O <=> Guanosine + Orthophosphate (R02148, EC 3.1.3.6). Catalysed by 5'/3'-nucleotidase: surE.
* trans-3-Chloroallyl aldehyde <=> trans-3-Chloro-2-propene-1-ol. trans-3-Chloro-2-propene-1-ol + NAD+ <=> trans-3-Chloroallyl aldehyde + NADH + H+ (R05233, EC 1.1.1.1). Catalysed by S-(hydroxymethyl)glutathione dehydrogenase / alcohol dehydrogenase: ICJ04_03635.
* cis-3-Chloroallyl aldehyde <=> cis-3-Chloro-2-propene-1-ol. cis-3-Chloro-2-propene-1-ol + NAD+ <=> cis-3-Chloroallyl aldehyde + NADH + H+ (R05234, EC 1.1.1.1). Catalysed by S-(hydroxymethyl)glutathione dehydrogenase / alcohol dehydrogenase: ICJ04_03635.
* Chloroacetic acid <=> Glycolate. Chloroacetic acid + H2O <=> Glycolate + Hydrochloric acid (R05287, EC 3.8.1.2). Catalysed by 2-haloacid dehalogenase: ICJ04_08935.
* cis-2-Chloro-4-carboxymethylenebut-2-en-1,4-olide <=> 2-Chloromaleylacetate. cis-2-Chloro-4-carboxymethylenebut-2-en-1,4-olide + H2O <=> 2-Chloromaleylacetate (R05511, EC 3.1.1.45). Catalysed by carboxymethylenebutenolidase: ICJ04_06425, ICJ04_13435.
* L-Allothreonine <=> Glycine. L-Allothreonine <=> Glycine + Acetaldehyde (R06171, EC 4.1.2.48). Catalysed by threonine aldolase: ICJ04_05685.
* (R,R)-Tartaric acid <=> 2-Hydroxy-3-oxosuccinate. (R,R)-Tartaric acid + NAD+ <=> 2-Hydroxy-3-oxosuccinate + NADH + H+ (R06180, EC 1.1.1.93). Catalysed by tartrate dehydrogenase/decarboxylase / D-malate dehydrogenase: ICJ04_16865.
* 1-(1-Alkenyl)-sn-glycero-3-phosphoethanolamine <=> O-1-Alk-1-enyl-2-acyl-sn-glycero-3-phosphoethanolamine. O-1-Alk-1-enyl-2-acyl-sn-glycero-3-phosphoethanolamine + H2O <=> 1-(1-Alkenyl)-sn-glycero-3-phosphoethanolamine + Carboxylate (R07379, EC 3.1.1.4). Catalysed by phospholipase A1/A2: ICJ04_07395.
* 4-Fluoromuconolactone <=> 2-Maleylacetate. 4-Fluoromuconolactone + H2O <=> 2-Maleylacetate + Hydrofluoric acid (R08121, EC 3.1.1.45). Catalysed by carboxymethylenebutenolidase: ICJ04_06425, ICJ04_13435.
* Linamarin <=> Acetone cyanohydrin. Linamarin + H2O <=> Acetone cyanohydrin + beta-D-Glucose (R10040, EC 3.2.1.21). Catalysed by beta-glucosidase: ICJ04_01790, ICJ04_08495, ICJ04_09165, ICJ04_09390, ICJ04_09415.
* (S)-2-Aminobutanoate <=> 2-Oxobutanoate. (S)-2-Aminobutanoate + 2-Oxoglutarate <=> 2-Oxobutanoate + L-Glutamate (R10991, EC 2.6.1.42). Catalysed by branched-chain amino acid aminotransferase: ICJ04_15045.
* (S)-2-Aminobutanoate <=> gamma-L-Glutamyl-L-2-aminobutyrate. ATP + L-Glutamate + (S)-2-Aminobutanoate <=> ADP + Orthophosphate + gamma-L-Glutamyl-L-2-aminobutyrate (R10993, EC 6.3.2.2). Catalysed by glutamate---cysteine ligase: ICJ04_03605.
* gamma-L-Glutamyl-L-2-aminobutyrate <=> Ophthalmate. ATP + gamma-L-Glutamyl-L-2-aminobutyrate + Glycine <=> ADP + Orthophosphate + Ophthalmate (R10994, EC 6.3.2.3). Catalysed by glutathione synthase: gshB.
* H. pylori KDO2-lipid IVA <=> Stearoyl-KDO2-lipid IVA. Octadecanoyl-[acyl-carrier protein] + H. pylori KDO2-lipid IVA <=> Stearoyl-KDO2-lipid IVA + Acyl-carrier protein (R12193, EC 2.3.1.-). Catalysed by Kdo2-lipid IVA lauroyltransferase/acyltransferase: ICJ04_03800, ICJ04_15780.
* UDP-N-acetylmuramoyl-L-alanine <=> UDP-N-acetyl-alpha-D-muramoyl-L-alanyl-L-glutamate. ATP + UDP-N-acetylmuramoyl-L-alanine + L-Glutamate <=> ADP + Orthophosphate + UDP-N-acetyl-alpha-D-muramoyl-L-alanyl-L-glutamate (R12272, EC 6.3.2.53). Catalysed by UDP-N-acetylmuramoyl-L-alanine---L-glutamate ligase: ICJ04_04940.
* UDP-N-acetyl-alpha-D-muramoyl-L-alanyl-L-glutamate <=> UDP-N-acetylmuramoyl-L-alanyl-D-glutamate. ATP + UDP-N-acetyl-alpha-D-muramoyl-L-alanyl-L-glutamate + H2O <=> AMP + Diphosphate + UDP-N-acetylmuramoyl-L-alanyl-D-glutamate (R12271, EC 5.1.1.23). Catalysed by UDP-N-acetyl-alpha-D-muramoyl-L-alanyl-L-glutamate epimerase: ICJ04_04935.
* Daidzin <=> Daidzein. Daidzin + H2O <=> Daidzein + beta-D-Glucose (R13051, EC 3.2.1.21). Catalysed by beta-glucosidase: ICJ04_01790, ICJ04_08495, ICJ04_09165, ICJ04_09390, ICJ04_09415.
* Acyl-[acyl-carrier protein] + Malonyl-[acyl-carrier protein] <=> 3-Oxoacyl-[acyl-carrier protein] + CO2 + Acyl-carrier protein (R02768, EC 2.3.1.179, 2.3.1.41). Catalysed by 3-oxoacyl-[acyl-carrier-protein] synthase I: fabB, ICJ04_17330; 3-oxoacyl-[acyl-carrier-protein] synthase II: fabF, ICJ04_17315.

[Other genes on the map]
* petA (ICJ04_12130): ubiquinol-cytochrome c reductase iron-sulfur subunit [K00411; EC 7.1.1.8]
* cydX (ICJ04_06575): cytochrome bd-I oxidase subunit CydX [K00424; EC 7.1.1.7]
* ICJ04_01145: acyl-CoA desaturase [K00507; EC 1.14.19.1]
* atpB (ICJ04_15490): F-type H+-transporting ATPase subunit a [K02108]
* atpE (ICJ04_15485): F-type H+-transporting ATPase subunit c [K02110]
* ICJ04_15470: F0F1 ATP synthase subunit alpha [K02111; EC 7.1.2.2, 7.2.2.1]
* atpD (ICJ04_15460): F0F1 ATP synthase subunit beta [K02112; EC 7.1.2.2, 7.2.2.1]
* ICJ04_15475: F0F1 ATP synthase subunit delta [K02113]
* ICJ04_15455: F0F1 ATP synthase subunit epsilon [K02114]
* atpG (ICJ04_15465): F-type H+-transporting ATPase subunit gamma [K02115]
* ctaD (ICJ04_01700): cytochrome c oxidase subunit I [K02274; EC 7.1.1.9]
* coxB (ICJ04_01695): cytochrome c oxidase subunit II [K02275; EC 7.1.1.9]
* ICJ04_01710: cytochrome c oxidase subunit 3 [K02276; EC 7.1.1.9]
* cyoC (ICJ04_05540): cytochrome o ubiquinol oxidase subunit III [K02299]
* cyoD (ICJ04_05545): cytochrome o ubiquinol oxidase subunit IV [K02300]
* ICJ04_15820: O-antigen ligase family protein [K02847; EC 2.4.99.26]
* ICJ04_02945: penicillin-binding protein 2 [K03587; EC 3.4.16.4]
* mtgA (ICJ04_13165): monofunctional biosynthetic peptidoglycan transglycosylase [K03814; EC 2.4.99.28]
* ICJ04_15935: NAD(P)\/FAD-dependent oxidoreductase [K03885; EC 1.6.5.9]
* mrcB (ICJ04_13360): penicillin-binding protein 1B [K05365; EC 2.4.99.28, 3.4.16.4]
* ICJ04_04235: penicillin-binding protein 1A [K05366; EC 2.4.99.28, 3.4.16.4]
* pbpC (ICJ04_12975): penicillin-binding protein 1C [K05367; EC 2.4.99.28]
* mrdA (ICJ04_03365): penicillin-binding protein 2 [K05515; EC 3.4.16.4]
* ICJ04_03385: D-alanyl-D-alanine carboxypeptidase [K07258; EC 3.4.16.4]
* ICJ04_05225: D-alanyl-D-alanine carboxypeptidase family protein [K07260; EC 3.4.17.14]
* ICJ04_10360: AGE family epimerase\/isomerase [K29027; EC 5.3.1.7]

[Modules complete in this genome]
* Valine/isoleucine biosynthesis, pyruvate => valine / 2-oxobutanoate => isoleucine (M00019)
* Shikimate pathway, phosphoenolpyruvate + erythrose-4P => chorismate (M00022)
* Tryptophan biosynthesis, chorismate => tryptophan (M00023)
* Phenylalanine biosynthesis, chorismate => phenylpyruvate => phenylalanine (M00024)
* Tyrosine biosynthesis, chorismate => HPP => tyrosine (M00025)
* Riboflavin biosynthesis, plants and bacteria, GTP => riboflavin/FMN/FAD (M00125)
* Tetrahydrofolate biosynthesis, GTP => THF (M00126)
* Histidine biosynthesis, PRPP => histidine (M00026)
* Ornithine biosynthesis, glutamate => ornithine (M00028)
* De novo purine biosynthesis, PRPP + glutamine => IMP (M00048)
* Adenine ribonucleotide biosynthesis, IMP => ADP,ATP (M00049)
* Guanine ribonucleotide biosynthesis, IMP => GDP,GTP (M00050)
* Pyrimidine ribonucleotide biosynthesis, UMP => UDP/UTP,CDP/CTP (M00052)
* Deoxyribonucleotide biosynthesis, ADP/GDP/CDP/UDP => dATP/dGTP/dCTP/dUTP (M00053)
* Methionine salvage pathway (M00034)
* Leucine degradation, leucine => acetoacetate + acetyl-CoA (M00036)
* beta-Oxidation, acyl-CoA synthesis (M00086)
* CMP-KDO biosynthesis, ribulose-5P => CMP-KDO (M00063)
* Cytochrome bd ubiquinol oxidase (M00153)
* Cysteine biosynthesis, homocysteine + serine => cysteine (M00338)
* Tyrosine degradation, tyrosine => homogentisate (M00044)
* Histidine degradation, histidine => N-formiminoglutamate => glutamate (M00045)
* NADH:quinone oxidoreductase, prokaryotes (M00144)
* Succinate dehydrogenase, prokaryotes (M00149)
* Citrate cycle, first carbon oxidation, oxaloacetate => 2-oxoglutarate (M00010)
* Citrate cycle, second carbon oxidation, 2-oxoglutarate => oxaloacetate (M00011)
* Glyoxylate cycle (M00012)
* Glycolysis, core module involving three-carbon compounds (M00002)
* Pentose phosphate pathway (Pentose phosphate cycle) (M00004)
* PRPP biosynthesis, ribose-5P => PRPP (M00005)
* Pentose phosphate pathway, oxidative phase, glucose-6P => ribulose-5P (M00006)
* Glycolysis (Embden-Meyerhof pathway), glucose => pyruvate (M00001)
* Glutathione biosynthesis, glutamate => glutathione (M00118)
* Pantothenate biosynthesis, valine/L-aspartate => pantothenate (M00119)
* Pentose phosphate pathway, non-oxidative phase, fructose-6P => ribose-5P (M00007)
* Entner-Doudoroff pathway, glucose-6P => glyceraldehyde-3P + pyruvate (M00008)
* Citrate cycle (TCA cycle, Krebs cycle) (M00009)
* Proline biosynthesis, glutamate => proline (M00015)
* Lysine biosynthesis, succinyl-DAP pathway, aspartate => lysine (M00016)
* Threonine biosynthesis, aspartate => homoserine => threonine (M00018)
* Coenzyme A biosynthesis, pantothenate => CoA (M00120)
* Heme biosynthesis, plants and bacteria, glutamate => heme (M00121)
* Cytochrome bc1 complex respiratory unit (M00151)
* Cytochrome c oxidase, prokaryotes (M00155)
* UDP-Glc biosynthesis, Glc => UDP-Glc (M00549)
* Galactonate degradation, De Ley-Doudoroff pathway, galactonate => glycerate-3P (M00552)
* Betaine biosynthesis, choline => betaine (M00555)
* Glycine cleavage system (M00621)
* Cytochrome o ubiquinol oxidase (M00417)
* Isoleucine biosynthesis, threonine => 2-oxobutanoate => isoleucine (M00570)
* F-type ATPase, prokaryotes and chloroplasts (M00157)
* Leucine biosynthesis, 2-oxoisovalerate => 2-oxoisocaproate (M00432)
* Fatty acid biosynthesis, initiation (M00082)
* Fatty acid biosynthesis, elongation (M00083)
* CAM (Crassulacean acid metabolism), dark (M00168)
* Pyruvate oxidation, pyruvate => acetyl-CoA (M00307)
* beta-Oxidation (M00087)
* Phosphatidylethanolamine (PE) biosynthesis, PA => PS => PE (M00093)
* dTDP-L-Rha biosynthesis, Glc-1P => dTDP-L-Rha (M00793)
* Arginine biosynthesis, glutamate => acetylcitrulline => arginine (M00845)
* Lipoic acid biosynthesis, plants and bacteria, octanoyl-ACP => dihydrolipoyl-E2/H (M00881)
* Pyrimidine deoxyribonucleotide biosynthesis, UDP => dTTP (M00938)
* Proline degradation, proline => glutamate (M00970)
* UDP-GlcNAc biosynthesis, prokaryotes, Fru-6P => UDP-GlcNAc (M00909)
* Adenine ribonucleotide degradation, AMP => Urate (M00958)
* UDP-MurNAc biosynthesis, Fru-6P => UDP-MurNAc (M00995)
* PreQ1 biosynthesis, GTP => 7-Aminomethyl-7-deazaguanine (M00988)
* UDP-GlcA/GalA biosynthesis, UDP-Glc => UDP-GlcA => UDP-GalA (M00999)
* GDP-D-Rha4N biosynthesis, Fru-6P => GDP-D-Rha4N (M01006)
* UDP-MurNAc biosynthesis, anhMurNAc => UDP-MurNAc (M00996)
* Methylcitrate cycle (M00982)
* GDP-Man biosynthesis, Fru-6P => GDP-Man (M01000)
* GDP-6-deoxy-Tal biosynthesis, GDP-Man => GDP-6-deoxy-Tal (M01019)

[Related pathways]
* Glycolysis / Gluconeogenesis; Citrate cycle (TCA cycle); Pentose phosphate pathway; Pentose and glucuronate interconversions; Fructose and mannose metabolism; Galactose metabolism; Ascorbate and aldarate metabolism; Fatty acid biosynthesis; Fatty acid degradation; Ubiquinone and other terpenoid-quinone biosynthesis; Oxidative phosphorylation; Arginine biosynthesis; Purine metabolism; Pyrimidine metabolism; Alanine, aspartate and glutamate metabolism; Glycine, serine and threonine metabolism; Monobactam biosynthesis; Cysteine and methionine metabolism; Valine, leucine and isoleucine degradation; Valine, leucine and isoleucine biosynthesis; Lysine biosynthesis; Lysine degradation; Penicillin and cephalosporin biosynthesis; Arginine and proline metabolism; Carbapenem biosynthesis; Histidine metabolism; Tyrosine metabolism; Phenylalanine metabolism; Chlorocyclohexane and chlorobenzene degradation; Benzoate degradation; Fluorobenzoate degradation; Tryptophan metabolism; Phenylalanine, tyrosine and tryptophan biosynthesis; Novobiocin biosynthesis; beta-Alanine metabolism; Taurine and hypotaurine metabolism; Selenocompound metabolism; Cyanoamino acid metabolism; D-Amino acid metabolism; Glutathione metabolism; Starch and sucrose metabolism; Other glycan degradation; Amino sugar and nucleotide sugar metabolism; Streptomycin biosynthesis; Polyketide sugar unit biosynthesis; Acarbose and validamycin biosynthesis; Lipopolysaccharide biosynthesis; O-Antigen nucleotide sugar biosynthesis; Exopolysaccharide biosynthesis; Peptidoglycan biosynthesis; Teichoic acid biosynthesis; Glycerolipid metabolism; Inositol phosphate metabolism; Glycerophospholipid metabolism; Ether lipid metabolism; alpha-Linolenic acid metabolism; Sphingolipid metabolism; Pyruvate metabolism; Dioxin degradation; Xylene degradation; Toluene degradation; Chloroalkane and chloroalkene degradation; Naphthalene degradation; Glyoxylate and dicarboxylate metabolism; Nitrotoluene degradation; Propanoate metabolism; Styrene degradation; Butanoate metabolism; C5-Branched dibasic acid metabolism; One carbon pool by folate; Methane metabolism; Carbon fixation by Calvin cycle; Other carbon fixation pathways; Thiamine metabolism; Riboflavin metabolism; Vitamin B6 metabolism; Nicotinate and nicotinamide metabolism; Pantothenate and CoA biosynthesis; Biotin metabolism; Lipoic acid metabolism; Folate biosynthesis; Porphyrin metabolism; Terpenoid backbone biosynthesis; Pinene, camphor and geraniol degradation; Nitrogen metabolism; Sulfur metabolism; Caprolactam degradation; Degradation of flavonoids; Biosynthesis of various plant secondary metabolites; Biosynthesis of unsaturated fatty acids
